Fatty acid synthesis in an organism or community that the file does not name
Subsystem of SRR9205657.asm1 (Gibbons-Lab/2021_microbiome_course_data), a genome-scale metabolic model of an organism or community that the file does not name. It holds 4 reactions and 8 genes.
The model file names no subsystems; reactions are grouped by the subsystem or pathway that their identifiers have in BiGG, VMH, KEGG or MetaCyc, so a group may be only a fragment of its pathway.

1. Fatty acid biosynthesis (n-C14:1)
   Dodecanoyl-ACP (n-C12:0ACP) + 2 H+ + Malonyl-[acyl-carrier protein] + Nicotinamide adenine dinucleotide phosphate - reduced => Acyl carrier protein + CO2 + H2O + Nicotinamide adenine dinucleotide phosphate + Cis-tetradec-7-enoyl-[acyl-carrier protein] (n-C14:1)  (cytosol)
   Genes: (k141_122_7 and k141_128_17 and k141_152_121 and k141_66_6 and k141_97_49) or (k141_122_7 and k141_152_121 and k141_41_124 and k141_66_6 and k141_97_49)

2. B-ketoacyl synthetase (octadecanoate), EC 2.3.1.41
   Acetyl-CoA + 23 H+ + 8 Malonyl CoA + 16 Nicotinamide adenine dinucleotide phosphate - reduced => 8 CO2 + 9 Coenzyme A + 7 H2O + 16 Nicotinamide adenine dinucleotide phosphate + Octadecanoate (n-C18:0)  (cytosol)
   Genes: (k141_126_11 and k141_128_17 and k141_152_121 and k141_66_6) or (k141_122_7 and k141_128_17 and k141_152_121 and k141_168_3 and k141_66_6)

3. B-ketoacyl synthetase (n-C18:1)
   Acetyl-CoA + 22 H+ + 8 Malonyl CoA + 15 Nicotinamide adenine dinucleotide phosphate - reduced => 8 CO2 + 9 Coenzyme A + 7 H2O + 15 Nicotinamide adenine dinucleotide phosphate + Octadecenoate (n-C18:1)  (cytosol)
   Genes: (k141_126_11 and k141_128_17 and k141_152_121 and k141_66_6) or (k141_122_7 and k141_128_17 and k141_152_121 and k141_168_3 and k141_66_6)

4. B-ketoacyl synthetase (n-C16:1)
   Acetyl-CoA + 19 H+ + 7 Malonyl CoA + 13 Nicotinamide adenine dinucleotide phosphate - reduced => 7 CO2 + 8 Coenzyme A + 6 H2O + Hexadecenoate (n-C16:1) + 13 Nicotinamide adenine dinucleotide phosphate  (cytosol)
   Genes: (k141_126_11 and k141_128_17 and k141_152_121 and k141_66_6) or (k141_122_7 and k141_128_17 and k141_152_121 and k141_168_3 and k141_66_6)